One subsystem of CC (cumbof/muODE), a genome-scale metabolic model of an organism or community that the file does not name: 19 reactions and 4 genes.

1. ATP:2'-deoxy-5-hydroxymethylcytidine-5'-diphosphate phosphotransferase, EC 2.7.4.6
   ATP + 2'-Deoxy-5-hydroxymethylcytidine-5'-diphosphate <=> ADP + 2'-Deoxy-5-hydroxymethylcytidine-5'-triphosphate  (cytosol)
   Genes: CP102277_1_511

2. ATP:UDP phosphotransferase, EC 2.7.4.6
   ATP + UDP <=> ADP + UTP  (cytosol)
   Genes: CP102277_1_511

3. ATP:GDP phosphotransferase, EC 2.7.4.6
   ATP + GDP <=> ADP + GTP  (cytosol)
   Genes: CP102277_1_511

4. ATP:nucleoside-diphosphate phosphotransferase, EC 2.7.4.6
   ATP + NDP <=> ADP + NTP  (cytosol)
   Genes: CP102277_1_511

5. ATP:CDP phosphotransferase, EC 2.7.4.6
   ATP + CDP <=> ADP + CTP  (cytosol)
   Genes: CP102277_1_511

6. ATP:IDP phosphotransferase, EC 2.7.4.6
   ATP + IDP <=> ADP + ITP  (cytosol)
   Genes: CP102277_1_511

7. IMP:NAD+ oxidoreductase, EC 1.1.1.205
   H2O + NAD + IMP <=> H+ + NADH + XMP  (cytosol)
   Genes: CP102277_1_1914

8. Xanthosine-5'-phosphate:ammonia ligase (AMP-forming), EC 6.3.5.2
   ATP + NH3 + XMP => PPi + 3 H+ + AMP + GMP  (cytosol)
   Genes: CP102277_1_142

9. ATP:GMP phosphotransferase, EC 2.7.4.8
   H+ + ATP + GMP <=> ADP + GDP  (cytosol)
   Genes: CP102277_1_1867

10. Xanthosine-5'-phosphate:L-glutamine amido-ligase (AMP-forming), EC 6.3.5.2
   H2O + ATP + L-Glutamine + XMP => PPi + 3 H+ + AMP + L-Glutamate + GMP  (cytosol)
   Genes: CP102277_1_142

11. ATP:dADP phosphotransferase, EC 2.7.4.6
   ATP + dADP <=> ADP + dATP  (cytosol)
   Genes: CP102277_1_511

12. ATP:(d)GMP phosphotransferase, EC 2.7.4.8
   H+ + ATP + dGMP <=> ADP + dGDP  (cytosol)

13. ATP:dGDP phosphotransferase, EC 2.7.4.6
   ATP + dGDP <=> ADP + dGTP  (cytosol)
   Genes: CP102277_1_511

14. ATP:dTDP phosphotransferase, EC 2.7.4.6
   ATP + dTDP <=> ADP + TTP  (cytosol)
   Genes: CP102277_1_511

15. ATP:dCDP phosphotransferase, EC 2.7.4.6
   ATP + dCDP <=> ADP + dCTP  (cytosol)
   Genes: CP102277_1_511

16. ATP:dUDP phosphotransferase, EC 2.7.4.6
   ATP + dUDP <=> ADP + dUTP  (cytosol)
   Genes: CP102277_1_511

17. ATP:dIDP phosphotransferase, EC 2.7.4.6
   ATP + dIDP <=> ADP + dITP  (cytosol)
   Genes: CP102277_1_511

18. 6-thioinosine 5'-monophosphate:NAD+ oxidoreductase, EC 1.1.1.205
   H2O + NAD + 6-Thioinosine 5'-monophosphate <=> H+ + NADH + 6-Thioxanthine 5'-monophosphate  (cytosol)
   Genes: CP102277_1_1914

19. 6-thioxanthine 5'-monophosphate:L-glutamine amido-ligase (AMP-forming), EC 6.3.5.2
   H2O + ATP + L-Glutamine + 6-Thioxanthine 5'-monophosphate => PPi + 3 H+ + AMP + L-Glutamate + 6-Thioguanosine monophosphate  (cytosol)
   Genes: CP102277_1_142

Genes: CP102277_1_511, CP102277_1_1867, CP102277_1_1914, CP102277_1_142

Subsystem: guanosine ribonucleotides de novo biosynthesis